SRR9220420.asm1 (Gibbons-Lab/2021_microbiome_course_data): Anaplerotic Reactions
Organism: an organism or community that the file does not name
5 reactions and 6 genes.
The model file names no subsystems; reactions are grouped by the subsystem or pathway that their identifiers have in BiGG, VMH, KEGG or MetaCyc, so a group may be only a fragment of its pathway.

1. Malic enzyme (NADP), EC 1.1.1.40
   L-Malate + NADP+ → CO2 + NADPH + Pyruvate  (cytosol)
   Genes: k141_65_9

2. Inorganic diphosphatase, EC 3.6.1.1
   H2O + Diphosphate → H+ + 2 Phosphate  (cytosol)
   Genes: k141_37_10 or k141_37_37 or k141_37_40

3. Inorganic triphosphatase, EC 3.6.1.25
   H2O + Inorganic triphosphate → H+ + Phosphate + Diphosphate  (cytosol)
   Genes: k141_37_10 or k141_37_37

4. Phosphoenolpyruvate carboxylase, EC 4.1.1.31
   CO2 + H2O + Phosphoenolpyruvate → H+ + Oxaloacetate + Phosphate  (cytosol)
   Genes: k141_46_62

5. Phosphoenolpyruvate carboxykinase, EC 4.1.1.49
   ATP + Oxaloacetate → ADP + CO2 + Phosphoenolpyruvate  (cytosol)
   Genes: k141_54_22